Phenylalanine metabolism in Kozakia baliensis
Subsystem of KBase model GCF_001787335.1, a genome-scale metabolic model of Kozakia baliensis. It holds 5 reactions and 6 genes.
The model file names no subsystems; reactions are grouped by the subsystem or pathway that their identifiers have in BiGG, VMH, KEGG or MetaCyc, so a group may be only a fragment of its pathway.

reaction | equation | compartment | EC | gene rule | PMID
2-phenylacetamide amidohydrolase | H2O + H+ + 2-Phenylacetamide ⇌ NH3 + PACT | cytosol | 3.5.1.4 | A0U89_RS00695 | -
L-phenylalanine carboxy-lyase (phenylethylamine-forming) | L-Phenylalanine + H+ → CO2 + Phenethylamine | cytosol | 4.1.1.28, 4.1.1.53 | A0U89_RS07720 | -
(S)-3-hydroxyacyl-CoA:NAD+ oxidoreductase | NAD + 4 H+ + (3S)-3-Hydroxyadipyl-CoA ⇌ NADH + 3-Oxoadipyl-CoA | cytosol | 1.1.1.157, 1.1.1.35 | A0U89_RS08690 | -
2-oxopent-4-enoate hydratase | H2O + Oxopent-4-enoate → 4-Hydroxy-2-oxovalerate | cytosol | 4.2.1.80 | A0U89_RS12755 | -
L-Phenylalanine:2-oxoglutarate aminotransferase | 2-Oxoglutarate + L-Phenylalanine ⇌ L-Glutamate + Phenylpyruvate | cytosol | 2.6.1.1, 2.6.1.5, 2.6.1.57 | A0U89_RS03110 or A0U89_RS01810 | -

Genes: A0U89_RS00695, A0U89_RS07720, A0U89_RS08690, A0U89_RS12755, A0U89_RS03110, A0U89_RS01810